A KEGG organism pathway
Organism: Moraxella sp. K02 (Prokaryotes > Bacteria > other Gammaproteobacteria > Moraxella)
The steps and any description are KEGG's general ones. This genome's genes are matched to them by orthology.
Only part of this genome's gene assignments is listed here. (part 1 of 4)

Reaction sequence 1 (genes listed for only part of it)
(1) Palmitoyl-CoA <=> trans-Hexadec-2-enoyl-CoA. Palmitoyl-CoA + FAD <=> trans-Hexadec-2-enoyl-CoA + FADH2 (R01279, EC 1.3.8.7). Catalysed by acyl-CoA dehydrogenase: MOXK02_07790.
(2) trans-Hexadec-2-enoyl-CoA <=> (S)-3-Hydroxyhexadecanoyl-CoA. (S)-3-Hydroxyhexadecanoyl-CoA <=> trans-Hexadec-2-enoyl-CoA + H2O (R04738, EC 4.2.1.17). Catalysed by 3-hydroxyacyl-CoA dehydrogenase / enoyl-CoA hydratase / 3-hydroxybutyryl-CoA epimerase / enoyl-CoA isomerase: fadB (MOXK02_16810).
(3) (S)-3-Hydroxyhexadecanoyl-CoA <=> 3-Oxopalmitoyl-CoA. (S)-3-Hydroxyhexadecanoyl-CoA + NAD+ <=> 3-Oxopalmitoyl-CoA + NADH + H+ (R04737, EC 1.1.1.35). Catalysed by 3-hydroxyacyl-CoA dehydrogenase / enoyl-CoA hydratase / 3-hydroxybutyryl-CoA epimerase / enoyl-CoA isomerase: fadB.
(4) 3-Oxopalmitoyl-CoA <=> Tetradecanoyl-CoA + Acetyl-CoA. Tetradecanoyl-CoA + Acetyl-CoA <=> CoA + 3-Oxopalmitoyl-CoA (R03991, EC 2.3.1.16). Catalysed by acetyl-CoA acyltransferase: fadA (MOXK02_16800).
(5) Tetradecanoyl-CoA <=> trans-Tetradec-2-enoyl-CoA. Tetradecanoyl-CoA + FAD <=> trans-Tetradec-2-enoyl-CoA + FADH2 (R03990, EC 1.3.8.7). Catalysed by acyl-CoA dehydrogenase: MOXK02_07790.
(6) trans-Tetradec-2-enoyl-CoA <=> (S)-3-Hydroxytetradecanoyl-CoA. (S)-3-Hydroxytetradecanoyl-CoA <=> trans-Tetradec-2-enoyl-CoA + H2O (R04740, EC 4.2.1.17). Catalysed by 3-hydroxyacyl-CoA dehydrogenase / enoyl-CoA hydratase / 3-hydroxybutyryl-CoA epimerase / enoyl-CoA isomerase: fadB.
(7) (S)-3-Hydroxytetradecanoyl-CoA <=> 3-Oxotetradecanoyl-CoA. (S)-3-Hydroxytetradecanoyl-CoA + NAD+ <=> 3-Oxotetradecanoyl-CoA + NADH (R04739, EC 1.1.1.35). Catalysed by 3-hydroxyacyl-CoA dehydrogenase / enoyl-CoA hydratase / 3-hydroxybutyryl-CoA epimerase / enoyl-CoA isomerase: fadB.
(8) 3-Oxotetradecanoyl-CoA <=> Lauroyl-CoA + Acetyl-CoA. Lauroyl-CoA + Acetyl-CoA <=> CoA + 3-Oxotetradecanoyl-CoA (R03858, EC 2.3.1.16). Catalysed by acetyl-CoA acyltransferase: fadA.
(9) Lauroyl-CoA <=> 2-trans-Dodecenoyl-CoA. Lauroyl-CoA + FAD <=> 2-trans-Dodecenoyl-CoA + FADH2 (R03857, EC 1.3.8.7). Catalysed by acyl-CoA dehydrogenase: MOXK02_07790.
(10) 2-trans-Dodecenoyl-CoA <=> (S)-3-Hydroxydodecanoyl-CoA. (S)-3-Hydroxydodecanoyl-CoA <=> 2-trans-Dodecenoyl-CoA + H2O (R04170, EC 4.2.1.17). Catalysed by 3-hydroxyacyl-CoA dehydrogenase / enoyl-CoA hydratase / 3-hydroxybutyryl-CoA epimerase / enoyl-CoA isomerase: fadB.
(11) (S)-3-Hydroxydodecanoyl-CoA <=> 3-Oxododecanoyl-CoA. (S)-3-Hydroxydodecanoyl-CoA + NAD+ <=> 3-Oxododecanoyl-CoA + NADH + H+ (R04741, EC 1.1.1.35). Catalysed by 3-hydroxyacyl-CoA dehydrogenase / enoyl-CoA hydratase / 3-hydroxybutyryl-CoA epimerase / enoyl-CoA isomerase: fadB.
(12) 3-Oxododecanoyl-CoA <=> Decanoyl-CoA + Acetyl-CoA. Decanoyl-CoA + Acetyl-CoA <=> CoA + 3-Oxododecanoyl-CoA (R04742, EC 2.3.1.16). Catalysed by acetyl-CoA acyltransferase: fadA.
(13) Decanoyl-CoA <=> trans-Dec-2-enoyl-CoA. Decanoyl-CoA + FAD <=> trans-Dec-2-enoyl-CoA + FADH2 (R04754, EC 1.3.8.7). Catalysed by acyl-CoA dehydrogenase: MOXK02_07790.
(14) trans-Dec-2-enoyl-CoA <=> (S)-Hydroxydecanoyl-CoA. (S)-Hydroxydecanoyl-CoA <=> trans-Dec-2-enoyl-CoA + H2O (R04744, EC 4.2.1.17). Catalysed by 3-hydroxyacyl-CoA dehydrogenase / enoyl-CoA hydratase / 3-hydroxybutyryl-CoA epimerase / enoyl-CoA isomerase: fadB.
(15) (S)-Hydroxydecanoyl-CoA <=> 3-Oxodecanoyl-CoA. Reaction R04743.
(16) 3-Oxodecanoyl-CoA <=> Octanoyl-CoA + Acetyl-CoA. Octanoyl-CoA + Acetyl-CoA <=> CoA + 3-Oxodecanoyl-CoA (R03778, EC 2.3.1.16). Catalysed by acetyl-CoA acyltransferase: fadA.
(17) Octanoyl-CoA <=> trans-Oct-2-enoyl-CoA. Octanoyl-CoA + FAD <=> trans-Oct-2-enoyl-CoA + FADH2 (R03777, EC 1.3.8.7). Catalysed by acyl-CoA dehydrogenase: MOXK02_07790.
(18) trans-Oct-2-enoyl-CoA <=> (S)-3-Hydroxyoctanoyl-CoA. (S)-3-Hydroxyoctanoyl-CoA <=> trans-Oct-2-enoyl-CoA + H2O (R04746, EC 4.2.1.17). Catalysed by 3-hydroxyacyl-CoA dehydrogenase / enoyl-CoA hydratase / 3-hydroxybutyryl-CoA epimerase / enoyl-CoA isomerase: fadB.
(19) (S)-3-Hydroxyoctanoyl-CoA <=> 3-Oxooctanoyl-CoA. (S)-3-Hydroxyoctanoyl-CoA + NAD+ <=> 3-Oxooctanoyl-CoA + NADH + H+ (R04745, EC 1.1.1.35). Catalysed by 3-hydroxyacyl-CoA dehydrogenase / enoyl-CoA hydratase / 3-hydroxybutyryl-CoA epimerase / enoyl-CoA isomerase: fadB.
(20) 3-Oxooctanoyl-CoA <=> Hexanoyl-CoA + Acetyl-CoA. Hexanoyl-CoA + Acetyl-CoA <=> CoA + 3-Oxooctanoyl-CoA (R04747, EC 2.3.1.16). Catalysed by acetyl-CoA acyltransferase: fadA.
(21) Hexanoyl-CoA <=> trans-Hex-2-enoyl-CoA. Hexanoyl-CoA + FAD <=> trans-Hex-2-enoyl-CoA + FADH2 (R04751, EC 1.3.8.7). Catalysed by acyl-CoA dehydrogenase: MOXK02_07790.
(22) trans-Hex-2-enoyl-CoA <=> (S)-Hydroxyhexanoyl-CoA. (S)-Hydroxyhexanoyl-CoA <=> trans-Hex-2-enoyl-CoA + H2O (R04749, EC 4.2.1.17). Catalysed by 3-hydroxyacyl-CoA dehydrogenase / enoyl-CoA hydratase / 3-hydroxybutyryl-CoA epimerase / enoyl-CoA isomerase: fadB.
(23) (S)-Hydroxyhexanoyl-CoA <=> 3-Oxohexanoyl-CoA. (S)-Hydroxyhexanoyl-CoA + NAD+ <=> 3-Oxohexanoyl-CoA + NADH + H+ (R04748, EC 1.1.1.35). Catalysed by 3-hydroxyacyl-CoA dehydrogenase / enoyl-CoA hydratase / 3-hydroxybutyryl-CoA epimerase / enoyl-CoA isomerase: fadB.
(24) 3-Oxohexanoyl-CoA <=> Butanoyl-CoA + Acetyl-CoA. Acetyl-CoA + Butanoyl-CoA <=> CoA + 3-Oxohexanoyl-CoA (R01177, EC 2.3.1.16, 2.3.1.9). Catalysed by acetyl-CoA C-acetyltransferase: MOXK02_16740; acetyl-CoA acyltransferase: fadA.
(25) Butanoyl-CoA <=> Crotonoyl-CoA. Butanoyl-CoA + FAD <=> FADH2 + Crotonoyl-CoA (R01175, EC 1.3.8.7). Catalysed by acyl-CoA dehydrogenase: MOXK02_07790.
(26) Crotonoyl-CoA <=> (S)-3-Hydroxybutanoyl-CoA. (S)-3-Hydroxybutanoyl-CoA <=> Crotonoyl-CoA + H2O (R03026, EC 4.2.1.17). Catalysed by 3-hydroxyacyl-CoA dehydrogenase / enoyl-CoA hydratase / 3-hydroxybutyryl-CoA epimerase / enoyl-CoA isomerase: fadB.
(27) (S)-3-Hydroxybutanoyl-CoA <=> Acetoacetyl-CoA. (S)-3-Hydroxybutanoyl-CoA + NAD+ <=> Acetoacetyl-CoA + NADH + H+ (R01975, EC 1.1.1.35). Catalysed by 3-hydroxyacyl-CoA dehydrogenase / enoyl-CoA hydratase / 3-hydroxybutyryl-CoA epimerase / enoyl-CoA isomerase: fadB.
(28) Acetoacetyl-CoA <=> Acetyl-CoA. 2 Acetyl-CoA <=> CoA + Acetoacetyl-CoA (R00238, EC 2.3.1.16, 2.3.1.9). Catalysed by acetyl-CoA C-acetyltransferase: MOXK02_16740; acetyl-CoA acyltransferase: fadA.

Reaction sequence 2 (genes listed for only part of it)
(1) Acetyl-[acyl-carrier protein] + Malonyl-[acyl-carrier protein] <=> Acetoacetyl-[acp]. Acetyl-[acyl-carrier protein] + Malonyl-[acyl-carrier protein] <=> Acetoacetyl-[acp] + CO2 + Acyl-carrier protein (R04355, EC 2.3.1.179, 2.3.1.41). Catalysed by 3-oxoacyl-[acyl-carrier-protein] synthase I: fabB (MOXK02_15160); 3-oxoacyl-[acyl-carrier-protein] synthase II: fabF (MOXK02_21880).
(2) Acetoacetyl-[acp] <=> (3R)-3-Hydroxybutanoyl-[acyl-carrier protein]. Reaction R04533.
(3) (3R)-3-Hydroxybutanoyl-[acyl-carrier protein] <=> But-2-enoyl-[acyl-carrier protein]. (3R)-3-Hydroxybutanoyl-[acyl-carrier protein] <=> But-2-enoyl-[acyl-carrier protein] + H2O (R04428, EC 4.2.1.59). Catalysed by 3-hydroxyacyl-[acyl-carrier-protein] dehydratase: fabZ (MOXK02_09280).
(4) But-2-enoyl-[acyl-carrier protein] <=> Butyryl-[acp]. Reaction R04429 or R04430.
(5) Butyryl-[acp] + Malonyl-[acyl-carrier protein] <=> 3-Oxohexanoyl-[acp]. Butyryl-[acp] + Malonyl-[acyl-carrier protein] <=> 3-Oxohexanoyl-[acp] + CO2 + Acyl-carrier protein (R04952, EC 2.3.1.179, 2.3.1.41). Catalysed by 3-oxoacyl-[acyl-carrier-protein] synthase I: fabB; 3-oxoacyl-[acyl-carrier-protein] synthase II: fabF.
(6) 3-Oxohexanoyl-[acp] <=> (3R)-3-Hydroxyhexanoyl-[acyl-carrier protein]. Reaction R04953.
(7) (3R)-3-Hydroxyhexanoyl-[acyl-carrier protein] <=> trans-Hex-2-enoyl-[acp]. (3R)-3-Hydroxyhexanoyl-[acyl-carrier protein] <=> trans-Hex-2-enoyl-[acp] + H2O (R04954, EC 4.2.1.59). Catalysed by 3-hydroxyacyl-[acyl-carrier-protein] dehydratase: fabZ.
(8) trans-Hex-2-enoyl-[acp] <=> Hexanoyl-[acp]. Reaction R04955 or R04956.
(9) Hexanoyl-[acp] + Malonyl-[acyl-carrier protein] <=> 3-Oxooctanoyl-[acp]. Hexanoyl-[acp] + Malonyl-[acyl-carrier protein] <=> 3-Oxooctanoyl-[acp] + CO2 + Acyl-carrier protein (R04957, EC 2.3.1.179, 2.3.1.41). Catalysed by 3-oxoacyl-[acyl-carrier-protein] synthase I: fabB; 3-oxoacyl-[acyl-carrier-protein] synthase II: fabF.
(10) 3-Oxooctanoyl-[acp] <=> (3R)-3-Hydroxyoctanoyl-[acyl-carrier protein]. Reaction R04536.
(11) (3R)-3-Hydroxyoctanoyl-[acyl-carrier protein] <=> trans-Oct-2-enoyl-[acp]. (3R)-3-Hydroxyoctanoyl-[acyl-carrier protein] <=> trans-Oct-2-enoyl-[acp] + H2O (R04537, EC 4.2.1.59). Catalysed by 3-hydroxyacyl-[acyl-carrier-protein] dehydratase: fabZ.
(12) trans-Oct-2-enoyl-[acp] <=> Octanoyl-[acp]. Reaction R04958 or R04959.
(13) Octanoyl-[acp] + Malonyl-[acyl-carrier protein] <=> 3-Oxodecanoyl-[acp]. Octanoyl-[acp] + Malonyl-[acyl-carrier protein] <=> 3-Oxodecanoyl-[acp] + CO2 + Acyl-carrier protein (R04960, EC 2.3.1.179, 2.3.1.41). Catalysed by 3-oxoacyl-[acyl-carrier-protein] synthase I: fabB; 3-oxoacyl-[acyl-carrier-protein] synthase II: fabF.
(14) 3-Oxodecanoyl-[acp] <=> (3R)-3-Hydroxydecanoyl-[acyl-carrier protein]. Reaction R04534.
(15) (3R)-3-Hydroxydecanoyl-[acyl-carrier protein] <=> trans-Dec-2-enoyl-[acp]. (3R)-3-Hydroxydecanoyl-[acyl-carrier protein] <=> trans-Dec-2-enoyl-[acp] + H2O (R04535, EC 4.2.1.59). Catalysed by 3-hydroxyacyl-[acyl-carrier-protein] dehydratase: fabZ.
(16) trans-Dec-2-enoyl-[acp] <=> Decanoyl-[acp]. Reaction R04961 or R04962.
(17) Decanoyl-[acp] + Malonyl-[acyl-carrier protein] <=> 3-Oxododecanoyl-[acp]. Decanoyl-[acp] + Malonyl-[acyl-carrier protein] <=> 3-Oxododecanoyl-[acp] + CO2 + Acyl-carrier protein (R04963, EC 2.3.1.179, 2.3.1.41). Catalysed by 3-oxoacyl-[acyl-carrier-protein] synthase I: fabB; 3-oxoacyl-[acyl-carrier-protein] synthase II: fabF.
(18) 3-Oxododecanoyl-[acp] <=> (3R)-3-Hydroxydodecanoyl-[acyl-carrier protein]. Reaction R04964.
(19) (3R)-3-Hydroxydodecanoyl-[acyl-carrier protein] <=> trans-Dodec-2-enoyl-[acp]. (3R)-3-Hydroxydodecanoyl-[acyl-carrier protein] <=> trans-Dodec-2-enoyl-[acp] + H2O (R04965, EC 4.2.1.59). Catalysed by 3-hydroxyacyl-[acyl-carrier-protein] dehydratase: fabZ.
(20) trans-Dodec-2-enoyl-[acp] <=> Dodecanoyl-[acyl-carrier protein]. Reaction R04724 or R04725.
(21) Dodecanoyl-[acyl-carrier protein] + Malonyl-[acyl-carrier protein] <=> 3-Oxotetradecanoyl-[acp]. Dodecanoyl-[acyl-carrier protein] + Malonyl-[acyl-carrier protein] <=> 3-Oxotetradecanoyl-[acp] + CO2 + Acyl-carrier protein (R04726, EC 2.3.1.179, 2.3.1.41). Catalysed by 3-oxoacyl-[acyl-carrier-protein] synthase I: fabB; 3-oxoacyl-[acyl-carrier-protein] synthase II: fabF.
(22) 3-Oxotetradecanoyl-[acp] <=> (3R)-3-Hydroxytetradecanoyl-[acyl-carrier protein]. Reaction R04566.
(23) (3R)-3-Hydroxytetradecanoyl-[acyl-carrier protein] <=> trans-Tetradec-2-enoyl-[acp]. (3R)-3-Hydroxytetradecanoyl-[acyl-carrier protein] <=> trans-Tetradec-2-enoyl-[acp] + H2O (R04568, EC 4.2.1.59). Catalysed by 3-hydroxyacyl-[acyl-carrier-protein] dehydratase: fabZ.
(24) trans-Tetradec-2-enoyl-[acp] <=> Tetradecanoyl-[acp]. Reaction R04966 or R04967.
(25) Tetradecanoyl-[acp] + Malonyl-[acyl-carrier protein] <=> 3-Oxohexadecanoyl-[acp]. Tetradecanoyl-[acp] + Malonyl-[acyl-carrier protein] <=> 3-Oxohexadecanoyl-[acp] + CO2 + Acyl-carrier protein (R04968, EC 2.3.1.179, 2.3.1.41). Catalysed by 3-oxoacyl-[acyl-carrier-protein] synthase I: fabB; 3-oxoacyl-[acyl-carrier-protein] synthase II: fabF.
(26) 3-Oxohexadecanoyl-[acp] <=> (3R)-3-Hydroxypalmitoyl-[acyl-carrier protein]. Reaction R04543.
(27) (3R)-3-Hydroxypalmitoyl-[acyl-carrier protein] <=> trans-Hexadec-2-enoyl-[acp]. (3R)-3-Hydroxypalmitoyl-[acyl-carrier protein] <=> trans-Hexadec-2-enoyl-[acp] + H2O (R04544, EC 4.2.1.59). Catalysed by 3-hydroxyacyl-[acyl-carrier-protein] dehydratase: fabZ.
(28) trans-Hexadec-2-enoyl-[acp] <=> Hexadecanoyl-[acp]. Reaction R04969 or R04970.

Reaction sequence 3
(1) L-Aspartate <=> 4-Phospho-L-aspartate. ATP + L-Aspartate <=> ADP + 4-Phospho-L-aspartate (R00480, EC 2.7.2.4). Catalysed by aspartate kinase: MOXK02_13070.
(2) 4-Phospho-L-aspartate <=> L-Aspartate 4-semialdehyde. L-Aspartate 4-semialdehyde + Orthophosphate + NADP+ <=> 4-Phospho-L-aspartate + NADPH + H+ (R02291, EC 1.2.1.11). Catalysed by aspartate-semialdehyde dehydrogenase: asd_1 (MOXK02_06500).
(3) L-Aspartate 4-semialdehyde <=> (2S,4S)-4-Hydroxy-2,3,4,5-tetrahydrodipicolinate. L-Aspartate 4-semialdehyde + Pyruvate <=> (2S,4S)-4-Hydroxy-2,3,4,5-tetrahydrodipicolinate + H2O (R10147, EC 4.3.3.7). Catalysed by 4-hydroxy-tetrahydrodipicolinate synthase: dapA (MOXK02_03420).
(4) (2S,4S)-4-Hydroxy-2,3,4,5-tetrahydrodipicolinate <=> 2,3,4,5-Tetrahydrodipicolinate. 2,3,4,5-Tetrahydrodipicolinate + NAD+ + H2O <=> (2S,4S)-4-Hydroxy-2,3,4,5-tetrahydrodipicolinate + NADH + H+ (R04198, EC 1.17.1.8). Catalysed by 4-hydroxy-tetrahydrodipicolinate reductase: dapB (MOXK02_22060). Alternatively: 2,3,4,5-Tetrahydrodipicolinate + NADP+ + H2O <=> (2S,4S)-4-Hydroxy-2,3,4,5-tetrahydrodipicolinate + NADPH + H+ (R04199, EC 1.17.1.8). Catalysed by 4-hydroxy-tetrahydrodipicolinate reductase: dapB.
(5) 2,3,4,5-Tetrahydrodipicolinate <=> N-Succinyl-2-L-amino-6-oxoheptanedioate. Succinyl-CoA + 2,3,4,5-Tetrahydrodipicolinate + H2O <=> CoA + N-Succinyl-2-L-amino-6-oxoheptanedioate (R04365, EC 2.3.1.117). Catalysed by 2,3,4,5-tetrahydropyridine-2,6-dicarboxylate N-succinyltransferase: dapD (MOXK02_12590).
(6) N-Succinyl-2-L-amino-6-oxoheptanedioate <=> N-Succinyl-LL-2,6-diaminoheptanedioate. N-Succinyl-LL-2,6-diaminoheptanedioate + 2-Oxoglutarate <=> N-Succinyl-2-L-amino-6-oxoheptanedioate + L-Glutamate (R04475, EC 2.6.1.17). Catalysed by acetylornithine/N-succinyldiaminopimelate aminotransferase: MOXK02_12060; N-succinyldiaminopimelate aminotransferase: dapC (MOXK02_19300).
(7) N-Succinyl-LL-2,6-diaminoheptanedioate <=> LL-2,6-Diaminoheptanedioate. N-Succinyl-LL-2,6-diaminoheptanedioate + H2O <=> Succinate + LL-2,6-Diaminoheptanedioate (R02734, EC 3.5.1.18). Catalysed by succinyl-diaminopimelate desuccinylase: dapE (MOXK02_10570).
(8) LL-2,6-Diaminoheptanedioate <=> meso-2,6-Diaminoheptanedioate (R02735, EC 5.1.1.7). Catalysed by diaminopimelate epimerase: dapF (MOXK02_15360).
(9) meso-2,6-Diaminoheptanedioate <=> L-Lysine. meso-2,6-Diaminoheptanedioate <=> L-Lysine + CO2 (R00451, EC 4.1.1.20). Catalysed by diaminopimelate decarboxylase: lysA (MOXK02_15370).

Reaction sequence 4 (genes listed for only part of it)
(1) L-Glutamate <=> L-Glutamyl-tRNA(Glu). tRNA(Glu) + L-Glutamate + ATP <=> L-Glutamyl-tRNA(Glu) + Diphosphate + AMP (R05578, EC 6.1.1.17). Catalysed by glutamyl-tRNA synthetase: gltX (MOXK02_20540).
(2) L-Glutamyl-tRNA(Glu) <=> (S)-4-Amino-5-oxopentanoate. L-Glutamyl-tRNA(Glu) + NADPH + H+ <=> (S)-4-Amino-5-oxopentanoate + tRNA(Glu) + NADP+ (R04109, EC 1.2.1.70). Catalysed by glutamyl-tRNA reductase: hemA (MOXK02_21740).
(3) (S)-4-Amino-5-oxopentanoate <=> 5-Aminolevulinate. 5-Aminolevulinate <=> (S)-4-Amino-5-oxopentanoate (R02272, EC 5.4.3.8). Catalysed by glutamate-1-semialdehyde 2,1-aminomutase: hemL (MOXK02_17060).
(4) 5-Aminolevulinate <=> Porphobilinogen. 2 5-Aminolevulinate <=> Porphobilinogen + 2 H2O (R00036, EC 4.2.1.24). Catalysed by porphobilinogen synthase: hemB (MOXK02_06150).
(5) Porphobilinogen <=> Hydroxymethylbilane. 4 Porphobilinogen + H2O <=> Hydroxymethylbilane + 4 Ammonia (R00084, EC 2.5.1.61). Catalysed by hydroxymethylbilane synthase: hemC (MOXK02_20740).
(6) Hydroxymethylbilane <=> Uroporphyrinogen III. Reaction R03165.
(7) Uroporphyrinogen III <=> Coproporphyrinogen III. Uroporphyrinogen III <=> Coproporphyrinogen III + 4 CO2 (R03197, EC 4.1.1.37). Catalysed by uroporphyrinogen decarboxylase: hemE (MOXK02_13310).
(8) Coproporphyrinogen III <=> Protoporphyrinogen IX. Coproporphyrinogen III + Oxygen <=> Protoporphyrinogen IX + 2 CO2 + 2 H2O (R03220, EC 1.3.3.3). Catalysed by coproporphyrinogen III oxidase: hemF (MOXK02_14430). Alternatively: Coproporphyrinogen III + 2 S-Adenosyl-L-methionine <=> Protoporphyrinogen IX + 2 CO2 + 2 L-Methionine + 2 5'-Deoxyadenosine (R06895, EC 1.3.98.3). Catalysed by oxygen-independent coproporphyrinogen III oxidase: hemN (MOXK02_21970).
(9) Protoporphyrinogen IX <=> Protoporphyrin. Protoporphyrinogen IX + 3 Acceptor <=> Protoporphyrin + 3 Reduced acceptor (R12605, EC 1.3.99.-). Catalysed by protoporphyrinogen IX oxidase: hemJ (MOXK02_19620).
(10) Protoporphyrin <=> Heme. Protoporphyrin + Fe2+ <=> Heme + 2 H+ (R00310, EC 4.98.1.1). Catalysed by protoporphyrin/coproporphyrin ferrochelatase: hemH (MOXK02_02260).

Reaction sequence 5 (genes listed for only part of it)
(1) Pyruvate <=> (S)-2-Acetolactate. (S)-2-Acetolactate + CO2 <=> 2 Pyruvate (R00226, EC 2.2.1.6). Catalysed by acetolactate synthase I/III small subunit: ilvN (MOXK02_09380).
(2) (S)-2-Acetolactate <=> 3-Hydroxy-3-methyl-2-oxobutanoic acid (R05071, EC 1.1.1.86). Catalysed by ketol-acid reductoisomerase: ilvC (MOXK02_09390).
(3) 3-Hydroxy-3-methyl-2-oxobutanoic acid => (R)-2,3-Dihydroxy-3-methylbutanoate. (R)-2,3-Dihydroxy-3-methylbutanoate + NADP+ <=> 3-Hydroxy-3-methyl-2-oxobutanoic acid + NADPH + H+ (R04440, EC 1.1.1.86). Catalysed by ketol-acid reductoisomerase: ilvC.
Alternative to steps 2-3: (S)-2-Acetolactate => (R)-2,3-Dihydroxy-3-methylbutanoate. (R)-2,3-Dihydroxy-3-methylbutanoate + NADP+ <=> (S)-2-Acetolactate + NADPH + H+ (R04439, EC 1.1.1.86). Catalysed by ketol-acid reductoisomerase: ilvC.
(4) (R)-2,3-Dihydroxy-3-methylbutanoate <=> 3-Methyl-2-oxobutanoic acid. (R)-2,3-Dihydroxy-3-methylbutanoate <=> 3-Methyl-2-oxobutanoic acid + H2O (R04441, EC 4.2.1.9). Catalysed by dihydroxy-acid dehydratase: ilvD (MOXK02_13040).
(5) 3-Methyl-2-oxobutanoic acid <=> L-Valine. Reaction R01214.
(6) New starting compound: 2-Oxobutanoate <=> (S)-2-Aceto-2-hydroxybutanoate. Pyruvate + 2-Oxobutanoate <=> (S)-2-Aceto-2-hydroxybutanoate + CO2 (R08648, EC 2.2.1.6). Catalysed by acetolactate synthase I/III small subunit: ilvN.
(7) (S)-2-Aceto-2-hydroxybutanoate <=> (R)-3-Hydroxy-3-methyl-2-oxopentanoate (R05069, EC 1.1.1.86). Catalysed by ketol-acid reductoisomerase: ilvC.
(8) (R)-3-Hydroxy-3-methyl-2-oxopentanoate => (R)-2,3-Dihydroxy-3-methylpentanoate. (R)-2,3-Dihydroxy-3-methylpentanoate + NADP+ <=> (R)-3-Hydroxy-3-methyl-2-oxopentanoate + NADPH + H+ (R05068, EC 1.1.1.86). Catalysed by ketol-acid reductoisomerase: ilvC.
(9) (R)-2,3-Dihydroxy-3-methylpentanoate <=> (S)-3-Methyl-2-oxopentanoic acid. (R)-2,3-Dihydroxy-3-methylpentanoate <=> (S)-3-Methyl-2-oxopentanoic acid + H2O (R05070, EC 4.2.1.9). Catalysed by dihydroxy-acid dehydratase: ilvD.
(10) (S)-3-Methyl-2-oxopentanoic acid <=> L-Isoleucine. Reaction R02199.

Reaction sequence 6 (genes listed for only part of it)
(1) 5-Phospho-alpha-D-ribose 1-diphosphate <=> 1-(5-Phospho-D-ribosyl)-ATP. 1-(5-Phospho-D-ribosyl)-ATP + Diphosphate <=> ATP + 5-Phospho-alpha-D-ribose 1-diphosphate (R01071, EC 2.4.2.17). Catalysed by ATP phosphoribosyltransferase: hisG (MOXK02_16320).
(2) 1-(5-Phospho-D-ribosyl)-ATP <=> Phosphoribosyl-AMP. 1-(5-Phospho-D-ribosyl)-ATP + H2O <=> Phosphoribosyl-AMP + Diphosphate (R04035, EC 3.6.1.31). Catalysed by phosphoribosyl-AMP cyclohydrolase / phosphoribosyl-ATP pyrophosphohydrolase: hisIE (MOXK02_02420).
(3) Phosphoribosyl-AMP <=> 5-(5-Phospho-D-ribosylaminoformimino)-1-(5-phosphoribosyl)-imidazole-4-carboxamide. Phosphoribosyl-AMP + H2O <=> 5-(5-Phospho-D-ribosylaminoformimino)-1-(5-phosphoribosyl)-imidazole-4-carboxamide (R04037, EC 3.5.4.19). Catalysed by phosphoribosyl-AMP cyclohydrolase / phosphoribosyl-ATP pyrophosphohydrolase: hisIE.
(4) 5-(5-Phospho-D-ribosylaminoformimino)-1-(5-phosphoribosyl)-imidazole-4-carboxamide <=> N-(5'-Phospho-D-1'-ribulosylformimino)-5-amino-1-(5''-phospho-D-ribosyl)-4-imidazolecarboxamide (R04640, EC 5.3.1.16). Catalysed by phosphoribosylformimino-5-aminoimidazole carboxamide ribotide isomerase: hisA (MOXK02_20840).
(5) N-(5'-Phospho-D-1'-ribulosylformimino)-5-amino-1-(5''-phospho-D-ribosyl)-4-imidazolecarboxamide <=> D-erythro-1-(Imidazol-4-yl)glycerol 3-phosphate. N-(5'-Phospho-D-1'-ribulosylformimino)-5-amino-1-(5''-phospho-D-ribosyl)-4-imidazolecarboxamide + L-Glutamine <=> D-erythro-1-(Imidazol-4-yl)glycerol 3-phosphate + 1-(5'-Phosphoribosyl)-5-amino-4-imidazolecarboxamide + L-Glutamate (R04558, EC 4.3.2.10). Catalysed by imidazole glycerol-phosphate synthase subunit HisF: hisF (MOXK02_20630); imidazole glycerol-phosphate synthase subunit HisH: hisH (MOXK02_00670).
(6) D-erythro-1-(Imidazol-4-yl)glycerol 3-phosphate <=> 3-(Imidazol-4-yl)-2-oxopropyl phosphate. D-erythro-1-(Imidazol-4-yl)glycerol 3-phosphate <=> 3-(Imidazol-4-yl)-2-oxopropyl phosphate + H2O (R03457, EC 4.2.1.19). Catalysed by imidazoleglycerol-phosphate dehydratase: hisB (MOXK02_00150).
(7) 3-(Imidazol-4-yl)-2-oxopropyl phosphate <=> L-Histidinol phosphate. L-Histidinol phosphate + 2-Oxoglutarate <=> 3-(Imidazol-4-yl)-2-oxopropyl phosphate + L-Glutamate (R03243, EC 2.6.1.9). Catalysed by histidinol-phosphate aminotransferase: hisC_1 (MOXK02_10430), hisC_2 (MOXK02_15130).
(8) L-Histidinol phosphate <=> L-Histidinol. Reaction R03013.
(9) L-Histidinol <=> L-Histidinal. L-Histidinol + NAD+ <=> L-Histidinal + NADH + H+ (R03012, EC 1.1.1.23). Catalysed by histidinol dehydrogenase: hisD (MOXK02_16290).
(10) L-Histidinal <=> L-Histidine. L-Histidinal + H2O + NAD+ <=> L-Histidine + NADH + H+ (R01163, EC 1.1.1.23). Catalysed by histidinol dehydrogenase: hisD.

Reaction sequence 7 (genes listed for only part of it)
(1) 5-Phospho-alpha-D-ribose 1-diphosphate + L-Glutamine <=> 5-Phosphoribosylamine. 5-Phosphoribosylamine + Diphosphate + L-Glutamate <=> L-Glutamine + 5-Phospho-alpha-D-ribose 1-diphosphate + H2O (R01072, EC 2.4.2.14). Catalysed by amidophosphoribosyltransferase: purF (MOXK02_10140).
(2) 5-Phosphoribosylamine <=> 5'-Phosphoribosylglycinamide. ATP + 5-Phosphoribosylamine + Glycine <=> ADP + Orthophosphate + 5'-Phosphoribosylglycinamide (R04144, EC 6.3.4.13). Catalysed by phosphoribosylamine---glycine ligase: purD (MOXK02_09730).
(3) 5'-Phosphoribosylglycinamide <=> 5'-Phosphoribosyl-N-formylglycinamide. 10-Formyltetrahydrofolate + 5'-Phosphoribosylglycinamide <=> Tetrahydrofolate + 5'-Phosphoribosyl-N-formylglycinamide (R04325, EC 2.1.2.2). Catalysed by phosphoribosylglycinamide formyltransferase 1: purN (MOXK02_16070).
(4) 5'-Phosphoribosyl-N-formylglycinamide <=> 2-(Formamido)-N1-(5'-phosphoribosyl)acetamidine. ATP + 5'-Phosphoribosyl-N-formylglycinamide + L-Glutamine + H2O <=> ADP + Orthophosphate + 2-(Formamido)-N1-(5'-phosphoribosyl)acetamidine + L-Glutamate (R04463, EC 6.3.5.3). Catalysed by phosphoribosylformylglycinamidine synthase: purL (MOXK02_01540).
(5) 2-(Formamido)-N1-(5'-phosphoribosyl)acetamidine <=> Aminoimidazole ribotide. ATP + 2-(Formamido)-N1-(5'-phosphoribosyl)acetamidine <=> ADP + Orthophosphate + Aminoimidazole ribotide (R04208, EC 6.3.3.1). Catalysed by phosphoribosylformylglycinamidine cyclo-ligase: purM (MOXK02_16060).
(6) Aminoimidazole ribotide <=> 5-Carboxyamino-1-(5-phospho-D-ribosyl)imidazole. Reaction R07404.
(7) 5-Carboxyamino-1-(5-phospho-D-ribosyl)imidazole <=> 1-(5-Phospho-D-ribosyl)-5-amino-4-imidazolecarboxylate (R07405, EC 5.4.99.18). Catalysed by 5-(carboxyamino)imidazole ribonucleotide mutase: purE (MOXK02_03620).
(8) 1-(5-Phospho-D-ribosyl)-5-amino-4-imidazolecarboxylate <=> 1-(5'-Phosphoribosyl)-5-amino-4-(N-succinocarboxamide)-imidazole. Reaction R04591.
(9) 1-(5'-Phosphoribosyl)-5-amino-4-(N-succinocarboxamide)-imidazole <=> 1-(5'-Phosphoribosyl)-5-amino-4-imidazolecarboxamide. 1-(5'-Phosphoribosyl)-5-amino-4-(N-succinocarboxamide)-imidazole <=> Fumarate + 1-(5'-Phosphoribosyl)-5-amino-4-imidazolecarboxamide (R04559, EC 4.3.2.2). Catalysed by adenylosuccinate lyase: purB (MOXK02_12630).
(10) 1-(5'-Phosphoribosyl)-5-amino-4-imidazolecarboxamide <=> 1-(5'-Phosphoribosyl)-5-formamido-4-imidazolecarboxamide. 10-Formyltetrahydrofolate + 1-(5'-Phosphoribosyl)-5-amino-4-imidazolecarboxamide <=> Tetrahydrofolate + 1-(5'-Phosphoribosyl)-5-formamido-4-imidazolecarboxamide (R04560, EC 2.1.2.3). Catalysed by phosphoribosylaminoimidazolecarboxamide formyltransferase / IMP cyclohydrolase: purH (MOXK02_08730).
(11) 1-(5'-Phosphoribosyl)-5-formamido-4-imidazolecarboxamide <=> IMP. IMP + H2O <=> 1-(5'-Phosphoribosyl)-5-formamido-4-imidazolecarboxamide (R01127, EC 3.5.4.10). Catalysed by phosphoribosylaminoimidazolecarboxamide formyltransferase / IMP cyclohydrolase: purH.

Reaction sequence 8
(1) ADP <=> dADP. dADP + Thioredoxin disulfide + H2O <=> Thioredoxin + ADP (R02017, EC 1.17.4.1). Catalysed by ribonucleoside-diphosphate reductase alpha chain: nrdA (MOXK02_13130); ribonucleoside-diphosphate reductase beta chain: nrdB (MOXK02_12820).
(2) dADP <=> dATP. ATP + dADP <=> ADP + dATP (R01137, EC 2.7.4.6). Catalysed by nucleoside-diphosphate kinase: ndk (MOXK02_04770).
(3) New starting compound: GDP <=> dGDP. dGDP + Thioredoxin disulfide + H2O <=> GDP + Thioredoxin (R02019, EC 1.17.4.1). Catalysed by ribonucleoside-diphosphate reductase alpha chain: nrdA; ribonucleoside-diphosphate reductase beta chain: nrdB.
(4) dGDP <=> dGTP. ATP + dGDP <=> ADP + dGTP (R01857, EC 2.7.4.6). Catalysed by nucleoside-diphosphate kinase: ndk.
(5) New starting compound: CDP <=> dCDP. dCDP + Thioredoxin disulfide + H2O <=> Thioredoxin + CDP (R02024, EC 1.17.4.1). Catalysed by ribonucleoside-diphosphate reductase alpha chain: nrdA; ribonucleoside-diphosphate reductase beta chain: nrdB.
(6) dCDP <=> dCTP. ATP + dCDP <=> ADP + dCTP (R02326, EC 2.7.4.6). Catalysed by nucleoside-diphosphate kinase: ndk.
(7) New starting compound: UDP <=> dUDP. dUDP + Thioredoxin disulfide + H2O <=> Thioredoxin + UDP (R02018, EC 1.17.4.1). Catalysed by ribonucleoside-diphosphate reductase alpha chain: nrdA; ribonucleoside-diphosphate reductase beta chain: nrdB.
(8) dUDP <=> dUTP. ATP + dUDP <=> ADP + dUTP (R02331, EC 2.7.4.6). Catalysed by nucleoside-diphosphate kinase: ndk.

Reaction sequence 9
(1) D-Fructose 6-phosphate <=> D-Glucosamine 6-phosphate. L-Glutamine + D-Fructose 6-phosphate <=> L-Glutamate + D-Glucosamine 6-phosphate (R00768, EC 2.6.1.16). Catalysed by glutamine---fructose-6-phosphate transaminase (isomerizing): glmS (MOXK02_20480).
(2) D-Glucosamine 6-phosphate <=> alpha-D-Glucosamine 1-phosphate. alpha-D-Glucosamine 1-phosphate <=> D-Glucosamine 6-phosphate (R02060, EC 5.4.2.10). Catalysed by phosphoglucosamine mutase: glmM (MOXK02_09580).
(3) alpha-D-Glucosamine 1-phosphate <=> N-Acetyl-alpha-D-glucosamine 1-phosphate. Acetyl-CoA + alpha-D-Glucosamine 1-phosphate <=> CoA + N-Acetyl-alpha-D-glucosamine 1-phosphate (R05332, EC 2.3.1.157). Catalysed by bifunctional UDP-N-acetylglucosamine pyrophosphorylase / glucosamine-1-phosphate N-acetyltransferase: glmU (MOXK02_20490).
(4) N-Acetyl-alpha-D-glucosamine 1-phosphate <=> UDP-N-acetyl-alpha-D-glucosamine. UTP + N-Acetyl-alpha-D-glucosamine 1-phosphate <=> Diphosphate + UDP-N-acetyl-alpha-D-glucosamine (R00416, EC 2.7.7.23). Catalysed by bifunctional UDP-N-acetylglucosamine pyrophosphorylase / glucosamine-1-phosphate N-acetyltransferase: glmU.
(5) UDP-N-acetyl-alpha-D-glucosamine <=> UDP-N-acetyl-3-(1-carboxyvinyl)-D-glucosamine. Phosphoenolpyruvate + UDP-N-acetyl-alpha-D-glucosamine <=> UDP-N-acetyl-3-(1-carboxyvinyl)-D-glucosamine + Orthophosphate (R00660, EC 2.5.1.7). Catalysed by UDP-N-acetylglucosamine 1-carboxyvinyltransferase: murA (MOXK02_16330).
(6) UDP-N-acetyl-3-(1-carboxyvinyl)-D-glucosamine <=> UDP-N-acetylmuramate. UDP-N-acetylmuramate + NAD+ <=> UDP-N-acetyl-3-(1-carboxyvinyl)-D-glucosamine + NADH + H+ (R03191, EC 1.3.1.98). Catalysed by UDP-N-acetylmuramate dehydrogenase: murB (MOXK02_12140). Alternatively: UDP-N-acetylmuramate + NADP+ <=> UDP-N-acetyl-3-(1-carboxyvinyl)-D-glucosamine + NADPH + H+ (R03192, EC 1.3.1.98). Catalysed by UDP-N-acetylmuramate dehydrogenase: murB.

Reaction sequence 10 (genes listed for only part of it)
(1) GTP <=> Formamidopyrimidine nucleoside triphosphate. GTP + H2O <=> Formamidopyrimidine nucleoside triphosphate (R00428, EC 3.5.4.16). Catalysed by GTP cyclohydrolase IA: folE (MOXK02_11240).
(2) Formamidopyrimidine nucleoside triphosphate <=> 2,5-Diaminopyrimidine nucleoside triphosphate. Formamidopyrimidine nucleoside triphosphate + H2O <=> 2,5-Diaminopyrimidine nucleoside triphosphate + Formate (R05046, EC 3.5.4.16). Catalysed by GTP cyclohydrolase IA: folE.
(3) 2,5-Diaminopyrimidine nucleoside triphosphate <=> 2,5-Diamino-6-(5'-triphosphoryl-3',4'-trihydroxy-2'-oxopentyl)-amino-4-oxopyrimidine (R05048, EC 3.5.4.16). Catalysed by GTP cyclohydrolase IA: folE.
(4) 2,5-Diamino-6-(5'-triphosphoryl-3',4'-trihydroxy-2'-oxopentyl)-amino-4-oxopyrimidine <=> 7,8-Dihydroneopterin 3'-triphosphate. 7,8-Dihydroneopterin 3'-triphosphate + H2O <=> 2,5-Diamino-6-(5'-triphosphoryl-3',4'-trihydroxy-2'-oxopentyl)-amino-4-oxopyrimidine (R04639, EC 3.5.4.16). Catalysed by GTP cyclohydrolase IA: folE.
(5) 7,8-Dihydroneopterin 3'-triphosphate <=> 6-Carboxy-5,6,7,8-tetrahydropterin. Reaction R09959.
(6) 6-Carboxy-5,6,7,8-tetrahydropterin <=> 7-Carboxy-7-carbaguanine. 6-Carboxy-5,6,7,8-tetrahydropterin <=> 7-Carboxy-7-carbaguanine + Ammonia (R10002, EC 4.3.99.3). Catalysed by 7-carboxy-7-deazaguanine synthase: queE (MOXK02_12610).
(7) 7-Carboxy-7-carbaguanine <=> 7-Cyano-7-carbaguanine. 2 ATP + Ammonia + 7-Carboxy-7-carbaguanine <=> 2 AMP + 2 Diphosphate + 7-Cyano-7-carbaguanine (R09978, EC 6.3.4.20). Catalysed by 7-cyano-7-deazaguanine synthase: queC (MOXK02_11500).
(8) 7-Cyano-7-carbaguanine <=> 7-Aminomethyl-7-carbaguanine. 7-Aminomethyl-7-carbaguanine + 2 NADP+ <=> 7-Cyano-7-carbaguanine + 2 NADPH + 2 H+ (R07605, EC 1.7.1.13). Catalysed by 7-cyano-7-deazaguanine reductase: queF (MOXK02_05440).

Reaction sequence 11
(1) Oxaloacetate + Propanoyl-CoA <=> 2-Methylcitrate. 2-Methylcitrate + CoA <=> Propanoyl-CoA + Oxaloacetate + H2O (R00931, EC 2.3.3.5). Catalysed by 2-methylcitrate synthase: prpC (MOXK02_12760).
(2) 2-Methylcitrate <=> 2-Methyl-trans-aconitate. 2-Methylcitrate <=> 2-Methyl-trans-aconitate + H2O (R11263, EC 4.2.1.117). Catalysed by 2-methylcitrate dehydratase (2-methyl-trans-aconitate forming): acnD (MOXK02_12770).

Name of this pathway: Metabolic pathways - Moraxella sp. K02
KEGG pathway mork01100
Class: Pathway map
